A KEGG organism pathway
Organism: Microbacterium sp. A8/3-1 (Prokaryotes > Bacteria > Actinomycetota > Microbacterium)
Projected from a reference pathway through KEGG orthologs, so not all of it need apply to this organism.
Only part of this genome's gene assignments is listed here.

Reactions:
- L-Methionine => S-Adenosyl-L-methionine. Orthophosphate + Diphosphate + S-Adenosyl-L-methionine <=> ATP + L-Methionine + H2O (R00177, EC 2.5.1.6). Catalysed by S-adenosylmethionine synthetase: metK (ABS642_03780).

This pathway is Biosynthesis of various plant secondary metabolites - Microbacterium sp. A8/3-1.
KEGG pathway mian00999
Class: Metabolism > Biosynthesis of other secondary metabolites
